A KEGG organism pathway
Organism: Sphingobium sp. CAP-1 (Prokaryotes > Bacteria > Alphaproteobacteria > Sphingobium)
Genes are placed on KEGG's reference pathway by orthology. The organism may not use every step.
Only part of this genome's gene assignments is listed here.

Reactions
Acetoacetyl-CoA => Acetyl-CoA. 2 Acetyl-CoA <=> CoA + Acetoacetyl-CoA (R00238, EC 2.3.1.9). Catalysed by acetyl-CoA C-acetyltransferase: GL174_06330, GL174_14715.
Delta1-Piperideine-2-carboxylate => L-Pipecolate. L-Pipecolate + NADP+ <=> Delta1-Piperideine-2-carboxylate + NADPH + H+ (R02203, EC 1.5.1.21). Catalysed by delta1-piperideine-2-carboxylate reductase: GL174_18145.
[Dihydrolipoyllysine-residue succinyltransferase] S-glutaryldihydrolipoyllysine => Glutaryl-CoA. Glutaryl-CoA + Enzyme N6-(dihydrolipoyl)lysine <=> CoA + [Dihydrolipoyllysine-residue succinyltransferase] S-glutaryldihydrolipoyllysine (R02571, EC 2.3.1.61). Catalysed by 2-oxoglutarate dehydrogenase E2 component (dihydrolipoamide succinyltransferase): odhB (GL174_07350).
Enzyme N6-(dihydrolipoyl)lysine => Enzyme N6-(lipoyl)lysine. Enzyme N6-(dihydrolipoyl)lysine + NAD+ <=> Enzyme N6-(lipoyl)lysine + NADH + H+ (R07618, EC 1.8.1.4). Catalysed by dihydrolipoyl dehydrogenase: lpdA (GL174_04315), lpdA (GL174_21380).
4-Trimethylammoniobutanal => 4-Trimethylammoniobutanoate. 4-Trimethylammoniobutanal + NAD+ + H2O <=> 4-Trimethylammoniobutanoate + NADH + H+ (R03283, EC 1.2.1.3). Catalysed by aldehyde dehydrogenase (NAD+): GL174_18265.

Name of this pathway: Lysine degradation - Sphingobium sp. CAP-1
KEGG pathway spca00310
Class: Metabolism > Amino acid metabolism
